# Biosynthesis of nucleotide sugars - Chlamydia psittaci 02DC15
KEGG pathway chi01250
Organism: Chlamydia psittaci 02DC15 (Prokaryotes > Bacteria > Chlamydiota > Chlamydia)
Projected from a reference pathway through KEGG orthologs, so not all of it need apply to this organism.
Only part of this genome's gene assignments is listed here.
Class: Pathway map

UDP-MurNAc biosynthesis, Fru-6P => UDP-MurNAc (module M00995, complete in this genome)
1) D-Fructose 6-phosphate => D-Glucosamine 6-phosphate. L-Glutamine + D-Fructose 6-phosphate <=> L-Glutamate + D-Glucosamine 6-phosphate (R00768, EC 2.6.1.16). Catalysed by glutamine---fructose-6-phosphate transaminase (isomerizing): glmS (CPS0B_0845).
2) D-Glucosamine 6-phosphate => alpha-D-Glucosamine 1-phosphate. alpha-D-Glucosamine 1-phosphate <=> D-Glucosamine 6-phosphate (R02060, EC 5.4.2.10). Catalysed by phosphoglucosamine mutase: glmM (CPS0B_0846).
3) alpha-D-Glucosamine 1-phosphate => N-Acetyl-alpha-D-glucosamine 1-phosphate. Acetyl-CoA + alpha-D-Glucosamine 1-phosphate <=> CoA + N-Acetyl-alpha-D-glucosamine 1-phosphate (R05332, EC 2.3.1.157). Catalysed by bifunctional UDP-N-acetylglucosamine pyrophosphorylase / glucosamine-1-phosphate N-acetyltransferase: CPS0B_1076.
4) N-Acetyl-alpha-D-glucosamine 1-phosphate => UDP-N-acetyl-alpha-D-glucosamine. UTP + N-Acetyl-alpha-D-glucosamine 1-phosphate <=> Diphosphate + UDP-N-acetyl-alpha-D-glucosamine (R00416, EC 2.7.7.23). Catalysed by UDP-N-acetylglucosamine/UDP-N-acetylgalactosamine diphosphorylase: CPS0B_0974; bifunctional UDP-N-acetylglucosamine pyrophosphorylase / glucosamine-1-phosphate N-acetyltransferase: CPS0B_1076.
5) UDP-N-acetyl-alpha-D-glucosamine => UDP-N-acetyl-3-(1-carboxyvinyl)-D-glucosamine. Phosphoenolpyruvate + UDP-N-acetyl-alpha-D-glucosamine <=> UDP-N-acetyl-3-(1-carboxyvinyl)-D-glucosamine + Orthophosphate (R00660, EC 2.5.1.7). Catalysed by UDP-N-acetylglucosamine 1-carboxyvinyltransferase: murA (CPS0B_0195).
6) UDP-N-acetyl-3-(1-carboxyvinyl)-D-glucosamine => UDP-N-acetylmuramate. UDP-N-acetylmuramate + NAD+ <=> UDP-N-acetyl-3-(1-carboxyvinyl)-D-glucosamine + NADH + H+ (R03191, EC 1.3.1.98). Catalysed by UDP-N-acetylmuramate dehydrogenase: murB (CPS0B_0829). Alternatively: UDP-N-acetylmuramate + NADP+ <=> UDP-N-acetyl-3-(1-carboxyvinyl)-D-glucosamine + NADPH + H+ (R03192, EC 1.3.1.98). Catalysed by UDP-N-acetylmuramate dehydrogenase: murB.

CMP-KDO biosynthesis, ribulose-5P => CMP-KDO (module M00063, partly present)
1) D-Ribulose 5-phosphate => D-Arabinose 5-phosphate. D-Arabinose 5-phosphate <=> D-Ribulose 5-phosphate (R01530, EC 5.3.1.13). Catalysed by arabinose-5-phosphate isomerase: CPS0B_0247.
2) D-Arabinose 5-phosphate => 3-Deoxy-D-manno-octulosonate 8-phosphate. 3-Deoxy-D-manno-octulosonate 8-phosphate + Orthophosphate <=> Phosphoenolpyruvate + D-Arabinose 5-phosphate + H2O (R03254, EC 2.5.1.55). Catalysed by 2-dehydro-3-deoxyphosphooctonate aldolase (KDO 8-P synthase): kdsA (CPS0B_0025).
3) 3-Deoxy-D-manno-octulosonate 8-phosphate => 3-Deoxy-D-manno-octulosonate. Reaction R03350.
4) 3-Deoxy-D-manno-octulosonate => CMP-3-deoxy-D-manno-octulosonate. CTP + 3-Deoxy-D-manno-octulosonate <=> Diphosphate + CMP-3-deoxy-D-manno-octulosonate (R03351, EC 2.7.7.38). Catalysed by 3-deoxy-manno-octulosonate cytidylyltransferase (CMP-KDO synthetase): kdsB (CPS0B_0641).

Further reactions
  D-Mannose 6-phosphate <=> D-Mannose 1-phosphate (R01818, EC 5.4.2.8). Catalysed by phosphomannomutase: CPS0B_0378.
  N-Acetyl-alpha-D-galactosamine 1-phosphate => UDP-N-acetyl-D-galactosamine. UTP + N-Acetyl-alpha-D-galactosamine 1-phosphate <=> Diphosphate + UDP-N-acetyl-D-galactosamine (R10183, EC 2.7.7.83). Catalysed by UDP-N-acetylglucosamine/UDP-N-acetylgalactosamine diphosphorylase: CPS0B_0974.
  D-Glucose 1-phosphate => ADP-glucose. ATP + D-Glucose 1-phosphate <=> Diphosphate + ADP-glucose (R00948, EC 2.7.7.27). Catalysed by glucose-1-phosphate adenylyltransferase: glgC (CPS0B_0152).
  alpha-D-Glucose 6-phosphate <=> D-Fructose 6-phosphate (R13199, EC 5.3.1.9). Catalysed by glucose-6-phosphate isomerase: CPS0B_0789.

Modules complete in this genome
  UDP-GlcNAc biosynthesis, prokaryotes, Fru-6P => UDP-GlcNAc (M00909)
  UDP-MurNAc biosynthesis, Fru-6P => UDP-MurNAc (M00995)
